De Novo Triacylglycerol Biosynthesis TG(22:1(13Z)/14:1(9Z)/22:4(7Z,10Z,13Z,16Z)) (PW157702)

Organism: Bos taurus
Category: Metabolic
Propagated by homology from PW024378

Summary
A triglyceride (TG, triacylglycerol, TAG, or triacylglyceride) is an ester derived from glycerol and three fatty acids. Triglycerides are the main constituents of body fat in humans and other animals, as well as vegetable fat. They are also present in the blood to enable the bidirectional transference of adipose fat and blood glucose from the liver, and are a major component of human skin oils. (Wikipedia) De novo biosynthesis of triglycerides is also known as the phosphatidic acid pathway, and it is mainly associated with the liver and adipose tissue. All membrane-localized enzymes are coloured dark green in the image. First, dihydroxyacetone phosphate (or glycerone phosphate) from glycolysis is used by the cytosolic enzyme glycerol-3-phosphate dehydrogenase [NAD(+)] to synthesize sn-glycerol 3-phosphate. Second, the mitochondrial outer membrane enzyme glycerol-3-phosphate acyltransferase esterifies an acyl-group to the sn-1 position of sn-glycerol 3-phosphate to form 1-acyl-sn-glycerol 3-phosphate (lysophosphatidic acid or LPA). The next three steps are localized to the endoplasmic reticulum membrane. The enzyme 1-acyl-sn-glycerol-3-phosphate acyltransferase converts LPA into phosphatidic acid (1,2-diacyl-sn-glycerol 3-phosphate) by esterifying an acyl-group to the sn-2 position of the glycerol backbone. Next, magnesium-dependent phosphatidate phosphatase catalyzes the conversion of phosphatidic acid into diacylglycerol. Last, the enzyme diacylglycerol O-acyltransferase synthesizes triacylglycerol from diacylglycerol and a fatty acyl-CoA.

Reactions among these elements
1. Dihydroxyacetone phosphate + NADH => Glycerol 3-phosphate + NAD; catalyst: Glycerol-3-phosphate dehydrogenase [NAD(+)], cytoplasmic (GPD1)
2. Erucoyl-CoA + Glycerol 3-phosphate => Coenzyme A + LysoPA(22:1(13Z)/0:0); catalyst: Glycerol-3-phosphate acyltransferase (GNPAT)
3. LysoPA(22:1(13Z)/0:0) + Myristoleoyl-CoA => Coenzyme A + PA(22:1(13Z)/14:1(9Z)); catalyst: 1-Acyl-sn-glycerol-3-phosphate acyltransferase
4. PA(22:1(13Z)/14:1(9Z)) + Water => DG(22:1(13Z)/14:1(9Z)/0:0) + Phosphate; catalyst: Phosphatidate phosphatase
5. DG(22:1(13Z)/14:1(9Z)/0:0) + Adrenoyl-CoA => TG(22:1(13Z)/14:1(9Z)/22:4(7Z,10Z,13Z,16Z)) + Coenzyme A; catalyst: Diacylglycerol O-acyltransferase

Proteins
Glycerol-3-phosphate dehydrogenase [NAD(+)], cytoplasmic (GPD1, Q5EA88)

Metabolites
Adrenoyl-CoA; Coenzyme A; DG(22:1(13Z)/14:1(9Z)/0:0); Dihydroxyacetone phosphate; Erucoyl-CoA; Glycerol 3-phosphate; Hydrogen Ion; LysoPA(22:1(13Z)/0:0); Myristoleoyl-CoA; NAD; NADH; PA(22:1(13Z)/14:1(9Z)); Phosphate; TG(22:1(13Z)/14:1(9Z)/22:4(7Z,10Z,13Z,16Z)); Water